2676753.3 (emmamglass/Gardnerella_Pangenome): Peptidoglycan biosynthesis
Organism: Bifidobacteriaceae bacterium NR043
7 reactions and 11 genes.
The model file names no subsystems; reactions are grouped by the subsystem or pathway that their identifiers have in BiGG, VMH, KEGG or MetaCyc, so a group may be only a fragment of its pathway.
The model names genes by KEGG entries, such as cpy:Cphy_1337. These are probably homologs, not this organism's own genes.

1. [Poly-N-Acetyl-D-Glucosaminyl-(1->4)-(N-Acetyl-D-Muramoylpentapeptide)]-Diphosphoundecaprenol:[N-Acetyl-D-Glucosaminyl-(1->4)-N-Acetyl-D-Muramoylpentapeptide]-Diphosphoundecaprenol Polysaccharidetransferase (rxn06718_c), EC 2.4.1.129
   Bactoprenyl diphosphate => Undecaprenyl-diphospho-N-acetylmuramoyl--N-acetylglucosamine-L-ala-D-glu-meso-2-6-diaminopimeloyl-D-ala-D-ala  (cytosol)
   Genes: cpy:Cphy_1337 or gva:HMPREF0424_0032 or ehl:EHLA_0696 or mars:A8C75_22115 or mbur:EQU24_06195

2. Udp-N-Acetyl-D-Glucosamine:Undecaprenyl-Diphospho-N-Acetylmuramoyl-L-Alanyl-Gamma-D-Glutamyl-Meso-2,6-Diaminopimeloyl-D-Alanyl-D-Alanine 4-Beta-N-Acetylglucosaminlytransferase (rxn03408_c), EC 2.4.1.227
   Undecaprenyl-diphospho-N-acetylmuramoyl-L-alanyl-D-glutamyl-meso-2-6-diaminopimeloyl-D-alanyl-D-alanine + UDP-N-acetylglucosamine <=> Undecaprenyl-diphospho-N-acetylmuramoyl--N-acetylglucosamine-L-ala-D-glu-meso-2-6-diaminopimeloyl-D-ala-D-ala + UDP  (cytosol)
   Genes: lxy:O159_16300 or gva:HMPREF0424_1101

3. Undecaprenyl-diphosphate phosphohydrolase (rxn03901_c), EC 3.6.1.27
   Bactoprenyl diphosphate + H2O => Phosphate + 2 H+ + Undecaprenylphosphate  (cytosol)
   Genes: slu:KE3_1649

4. Udpmurac(Oyl-L-Ala-D-Gamma-Glu-L-Lys-D-Ala-D-Ala):Undecaprenyl-Phosphate Phospho-N-Acetylmuramoyl-Pentapeptide-Transferase (rxn03903_c), EC 2.7.8.13
   Undecaprenylphosphate + UDPMurAc(oyl-L-Ala-D-gamma-Glu-L-Lys-D-Ala-D-Ala) <=> UMP + MurAc(oyl-L-Ala-D-gamma-Glu-L-Lys-D-Ala-D-Ala)-diphospho- undecaprenol  (cytosol)
   Genes: gva:HMPREF0424_1104

5. Udp-N-Acetylmuramoyl-L-Alanyl-Gamma-D-Glutamyl-Meso-2,6-Diaminopimeloyl-D-Alanyl-D-Alanine:Undecaprenyl-Phosphate Phospho-N-Acetylmuramoyl-Pentapeptide-Transferase (rxn03904_c), EC 2.7.8.13
   UDP-N-acetylmuramoyl-L-alanyl-D-glutamyl-6-carboxy-L-lysyl-D-alanyl- D-alanine + Undecaprenylphosphate <=> UMP + Undecaprenyl-diphospho-N-acetylmuramoyl-L-alanyl-D-glutamyl-meso-2-6-diaminopimeloyl-D-alanyl-D-alanine  (cytosol)
   Genes: gva:HMPREF0424_1104

6. Udp-N-Acetyl-D-Glucosamine:N-Acetyl-Alpha-D-Muramyl(Oyl-L-Ala-Gamma-D-Glu-L-Lys-D-Ala-D-Ala)-Diphosphoundecaprenol 4-Beta-N-Acetylglucosaminlytransferase (rxn03933_c), EC 2.4.1.227
   MurAc(oyl-L-Ala-D-gamma-Glu-L-Lys-D-Ala-D-Ala)-diphospho- undecaprenol + UDP-N-acetylglucosamine <=> Undecaprenyl-diphospho-N-acetylmuramoyl-(N-acetylglucosamine)-L-alanyl-gamma-D-glutamyl-L-lysyl-D-alanyl-D-alanine + UDP  (cytosol)
   Genes: lxy:O159_16300 or gva:HMPREF0424_1101

7. Udp-N-Acetylmuramoyl-L-Alanyl-D-Glutamyl-L-Lysine:Alanyl-D-Alanine Ligase (Adp-Forming) (rxn03140_c), EC 6.3.2.10
   UDP-N-acetylmuramoyl-L-alanyl-D-glutamyl-L-lysine + ATP + Ala-Ala <=> UDP-N-acetylmuramoyl-L-alanyl-D-glutamyl-L-lysyl-D-alanyl-D-alanine + ADP + Phosphate + H+  (cytosol)
   Genes: gva:HMPREF0424_1105 or slac:SKTS_14590

Genes: lxy:O159_16300, gva:HMPREF0424_1101, gva:HMPREF0424_1104, cpy:Cphy_1337, gva:HMPREF0424_0032, ehl:EHLA_0696, mars:A8C75_22115, mbur:EQU24_06195, slu:KE3_1649, gva:HMPREF0424_1105, slac:SKTS_14590